# Bacterial chemotaxis - Psychrobacter sp. G
KEGG pathway pso02030
Organism: Psychrobacter sp. G (Prokaryotes > Bacteria > other Gammaproteobacteria > Psychrobacter)
The steps and any description are KEGG's general ones. This genome's genes are matched to them by orthology.
Class: Cellular Processes > Cell motility

Chemotaxis is the process by which cells sense chemical gradients in their environment and then move towards more favorable conditions. In chemotaxis, events at the receptors control autophosphorylation of the CheA histidine kinase, and the phosphohistidine is the substrate for the response regulator CheY, which catalyzes the transfer of the phosphoryl group to a conserved aspartate. The resulting CheY-P can interact with the switch mechanism in the motor. This interaction causes a change in behavior, such as in direction or speed of rotation of flagella.

[Interactions and regulation (reference wiring, genes placed by orthology)]
- PSYCG_02185 [cheA] activates PSYCG_02190 [cheY] by phosphorylation.
- PSYCG_02195 [cheX]/PSYCG_02200 [cheX] inhibits PSYCG_02190 [cheY] by dephosphorylation.
- Dipeptide activates PSYCG_04295 [dppA].

[Genes]
- PSYCG_04295: ABC transporter [K12368]
- PSYCG_02185: chemotaxis protein CheA [K03407; EC 2.7.13.3]
- PSYCG_02190: response regulator receiver [K03413]
- PSYCG_02195: chemotaxis protein CheC [K03409]
- PSYCG_02200: chemotaxis protein CheC [K03409]
